One subsystem of Bacteroides_12 (cgj-tang/MAMBO_MCMC_run), a genome-scale metabolic model of an organism or community that the file does not name: 3 reactions and 3 genes.
The model file names no subsystems; reactions are grouped by the subsystem or pathway that their identifiers have in BiGG, VMH, KEGG or MetaCyc, so a group may be only a fragment of its pathway.

1. L-Glutamate racemase, EC 5.1.1.3
   L-Glutamate <-> D-Glutamate  (cytosol_0)
   Genes: kb|g.244851.CDS.1875

2. UDP-N-acetylmuramoyl-L-alanine:D-glutamate ligase(ADP-forming), EC 6.3.2.9
   ATP + D-Glutamate + UDP-N-acetylmuramoyl-L-alanine -> ADP + Phosphate + H+ + UDP-N-acetylmuramoyl-L-alanyl-D-glutamate  (cytosol_0)
   Genes: kb|g.244851.CDS.458

3. UDP-N-acetylmuramate:L-alanine ligase (ADP-forming), EC 6.3.2.8
   ATP + L-Alanine + UDP-MurNAc -> ADP + Phosphate + H+ + UDP-N-acetylmuramoyl-L-alanine  (cytosol_0)
   Genes: kb|g.244851.CDS.838

Subsystem: D-Glutamine and D-glutamate metabolism